miBC2022_Adlercreutzia_aquisgranensis_DSM108611-draft (thh32/MiMiC2): icosapentaenoate biosynthesis II (6-desaturase, mammals)
Organism: an organism or community that the file does not name
33 reactions and 1 gene.

1. Butanoate:CoA ligase (AMP-forming), EC 6.2.1.3
   ATP + CoA + Butyrate => H+ + AMP + PPi + Butyryl-CoA  (cytosol)
   Genes: NODE_2_length_231501_cov_405.541759_181811_183469
   KEGG R01176; MetaNetX MNXR106852

2. Palmitate:CoA ligase (AMP-forming), EC 6.2.1.3
   ATP + CoA + Palmitate => H+ + AMP + PPi + Palmitoyl-CoA  (cytosol)
   Genes: NODE_2_length_231501_cov_405.541759_181811_183469
   KEGG R01280; MetaNetX MNXR99153

3. FACOAL140(ISO), EC 6.2.1.3
   ATP + CoA + fa1 => AMP + PPi + fa1coa  (cytosol)
   Genes: NODE_2_length_231501_cov_405.541759_181811_183469

4. FACOAL150(anteiso), EC 6.2.1.3
   ATP + CoA + fa4 => AMP + PPi + fa4coa  (cytosol)
   Genes: NODE_2_length_231501_cov_405.541759_181811_183469

5. FACOAL150(ISO), EC 6.2.1.3
   ATP + CoA + fa3 => AMP + PPi + fa3coa  (cytosol)
   Genes: NODE_2_length_231501_cov_405.541759_181811_183469

6. FACOAL160(ISO), EC 6.2.1.3
   ATP + CoA + fa6 => AMP + PPi + fa6coa  (cytosol)
   Genes: NODE_2_length_231501_cov_405.541759_181811_183469

7. FACOAL170(anteiso), EC 6.2.1.3
   ATP + CoA + fa12 => AMP + PPi + fa12coa  (cytosol)
   Genes: NODE_2_length_231501_cov_405.541759_181811_183469

8. FACOAL170(ISO), EC 6.2.1.3
   ATP + CoA + fa11 => AMP + PPi + fa11coa  (cytosol)
   Genes: NODE_2_length_231501_cov_405.541759_181811_183469

9. acyl-coenzyme A ligase, EC 6.2.1.3
   ATP + CoA + Myristic acid => H+ + AMP + PPi + Myristoyl-CoA  (cytosol)
   Genes: NODE_2_length_231501_cov_405.541759_181811_183469

10. fatty-acid-CoA ligase (decanoate transport via vectoral Co-A coupling), EC 6.2.1.3
   ATP [cytosol] + CoA [cytosol] + H+ [extracellular space] + Decanoate [extracellular space] => 2 H+ [cytosol] + AMP [cytosol] + PPi [cytosol] + Decanoyl-CoA [cytosol]
   Genes: NODE_2_length_231501_cov_405.541759_181811_183469

11. fatty-acid-CoA ligase (dodecanoate transport via vectoral Co-A coupling), EC 6.2.1.3
   ATP [cytosol] + CoA [cytosol] + H+ [extracellular space] + ddca [extracellular space] => 2 H+ [cytosol] + AMP [cytosol] + PPi [cytosol] + Lauroyl-CoA [cytosol]
   Genes: NODE_2_length_231501_cov_405.541759_181811_183469

12. fatty-acid-CoA ligase (tetradecanoate transport via vectoral Co-A coupling), EC 6.2.1.3
   ATP [cytosol] + CoA [cytosol] + H+ [extracellular space] + Myristic acid [extracellular space] => 2 H+ [cytosol] + AMP [cytosol] + PPi [cytosol] + Myristoyl-CoA [cytosol]
   Genes: NODE_2_length_231501_cov_405.541759_181811_183469

13. fatty-acid-CoA ligase (tetradecenoate transport via vectoral Co-A coupling), EC 6.2.1.3
   ATP [cytosol] + CoA [cytosol] + H+ [extracellular space] + tetradecenoate [extracellular space] => H+ [cytosol] + AMP [cytosol] + PPi [cytosol] + Tetradecenoyl-CoA [cytosol]
   Genes: NODE_2_length_231501_cov_405.541759_181811_183469

14. fatty-acid-CoA ligase (hexadecanoate transport via vectoral Co-A coupling), EC 6.2.1.3
   ATP [cytosol] + CoA [cytosol] + H+ [extracellular space] + Palmitate [extracellular space] => 2 H+ [cytosol] + AMP [cytosol] + PPi [cytosol] + Palmitoyl-CoA [cytosol]
   Genes: NODE_2_length_231501_cov_405.541759_181811_183469

15. fatty-acid-CoA ligase (hexadecenoate transport via vectoral Co-A coupling), EC 6.2.1.3
   ATP [cytosol] + CoA [cytosol] + H+ [extracellular space] + hexadecenoate [extracellular space] => H+ [cytosol] + AMP [cytosol] + PPi [cytosol] + Hexadecenoyl-CoA [cytosol]
   Genes: NODE_2_length_231501_cov_405.541759_181811_183469

16. fatty-acid-CoA ligase (octadecanoate transport via vectoral Co-A coupling), EC 6.2.1.3
   ATP [cytosol] + CoA [cytosol] + H+ [extracellular space] + ocdca [extracellular space] => 2 H+ [cytosol] + AMP [cytosol] + PPi [cytosol] + strcoa [cytosol]
   Genes: NODE_2_length_231501_cov_405.541759_181811_183469

17. fatty-acid-CoA ligase (octadecenoate transport via vectoral Co-A coupling), EC 6.2.1.3
   ATP [cytosol] + CoA [cytosol] + H+ [extracellular space] + octadecenoate [extracellular space] => H+ [cytosol] + AMP [cytosol] + PPi [cytosol] + Octadecenoyl-CoA [cytosol]
   Genes: NODE_2_length_231501_cov_405.541759_181811_183469

18. fatty-acid-CoA ligase (hexanoate transport via vectoral Co-A coupling), EC 6.2.1.3
   ATP [cytosol] + CoA [cytosol] + H+ [extracellular space] + Hexanoate [extracellular space] => 2 H+ [cytosol] + AMP [cytosol] + PPi [cytosol] + Hexanoyl-CoA [cytosol]
   Genes: NODE_2_length_231501_cov_405.541759_181811_183469

19. fatty-acid-CoA ligase (octanoate transport via vectoral Co-A coupling), EC 6.2.1.3
   ATP [cytosol] + CoA [cytosol] + H+ [extracellular space] + octanoate [extracellular space] => 2 H+ [cytosol] + AMP [cytosol] + PPi [cytosol] + Octanoyl-CoA [cytosol]
   Genes: NODE_2_length_231501_cov_405.541759_181811_183469

20. octanoyl-CoA ligase, EC 6.2.1.3
   ATP + CoA + octanoate => H+ + AMP + PPi + Octanoyl-CoA  (cytosol)
   Genes: NODE_2_length_231501_cov_405.541759_181811_183469
   MetaNetX MNXR99205

21. fatty-acid--CoA ligase (octadecynoate), EC 6.2.1.3
   ATP + CoA + octadecynoate => AMP + PPi + Octadecynoyl-CoA  (cytosol)
   Genes: NODE_2_length_231501_cov_405.541759_181811_183469

22. acyl-coenzyme A ligase, EC 6.2.1.3
   ATP + CoA + ocdca => H+ + AMP + PPi + strcoa  (cytosol)
   Genes: NODE_2_length_231501_cov_405.541759_181811_183469
   MetaNetX MNXR99164

23. acyl-coenzyme A ligase, EC 6.2.1.3
   ATP + CoA + ddca => H+ + AMP + PPi + Lauroyl-CoA  (cytosol)
   Genes: NODE_2_length_231501_cov_405.541759_181811_183469
   MetaNetX MNXR120051

24. fatty-acid--CoA ligase (decanoate), peroxisomal, EC 6.2.1.3
   ATP + CoA + Decanoate => H+ + AMP + PPi + Decanoyl-CoA  (cytosol)
   Genes: NODE_2_length_231501_cov_405.541759_181811_183469
   MetaNetX MNXR118203

25. fatty-acid--CoA ligase (Iso-C16:1), EC 6.2.1.3
   ATP + CoA + Fatty acid (Iso-C16:1) <=> H+ + AMP + PPi + Iso-C16:1 CoA  (cytosol)
   Genes: NODE_2_length_231501_cov_405.541759_181811_183469

26. fatty-acid--CoA ligase (anteiso-C17:1), EC 6.2.1.3
   ATP + CoA + Fatty acid (Anteiso-C17:1) <=> H+ + AMP + PPi + Anteiso-C17:1 CoA  (cytosol)
   Genes: NODE_2_length_231501_cov_405.541759_181811_183469

27. fatty-acid--CoA ligase (Iso-C17:1), EC 6.2.1.3
   ATP + CoA + Fatty acid (Iso-C17:1) <=> H+ + AMP + PPi + Iso-C17:1 CoA  (cytosol)
   Genes: NODE_2_length_231501_cov_405.541759_181811_183469

28. fatty-acid--CoA ligase (Iso-C14:0), EC 6.2.1.3
   ATP + CoA + fa1 => AMP + PPi + Iso-C14:0 CoA  (cytosol)
   Genes: NODE_2_length_231501_cov_405.541759_181811_183469

29. fatty-acid--CoA ligase (anteiso-C15:0), EC 6.2.1.3
   ATP + CoA + fa4 => AMP + PPi + Anteiso-C15:0 CoA  (cytosol)
   Genes: NODE_2_length_231501_cov_405.541759_181811_183469

30. fatty-acid--CoA ligase (Iso-C15:0), EC 6.2.1.3
   ATP + CoA + fa3 => AMP + PPi + Iso-C15:0 CoA  (cytosol)
   Genes: NODE_2_length_231501_cov_405.541759_181811_183469

31. fatty-acid--CoA ligase (Iso-C16:0), EC 6.2.1.3
   ATP + CoA + fa6 => AMP + PPi + Iso-C16:0 CoA  (cytosol)
   Genes: NODE_2_length_231501_cov_405.541759_181811_183469

32. fatty-acid--CoA ligase (Iso-C17:0), EC 6.2.1.3
   ATP + CoA + fa11 => AMP + PPi + Iso-C17:0 CoA  (cytosol)
   Genes: NODE_2_length_231501_cov_405.541759_181811_183469

33. acyl coa transferase (c18:1(c9)), EC 6.2.1.3
   ATP + CoA + Oleate => H+ + AMP + PPi + cis-octadec-9-enoyl-coa  (cytosol)
   Genes: NODE_2_length_231501_cov_405.541759_181811_183469
   MetaNetX MNXR122919